MJR8396C (wtscott31/megasphaera-mjr8396c-gem): adenosine deoxyribonucleotides de novo biosynthesis II
Organism: an organism or community that the file does not name
4 reactions and 1 gene.

- H+ + ATP + Formate → H2O + CO2 + dATP in the cytosol. Anaerobic Adenosine desoxribonucleotide-triphosphate reductase (EC 1.1.98.6), encoded by KQ958181_1_9.
- H+ + Formate + CTP → H2O + CO2 + dCTP in the cytosol. Anaerobic Cytosine desoxribonucleotide-triphosphate reductase (EC 1.1.98.6), encoded by KQ958181_1_9.
- H+ + Formate + GTP → H2O + CO2 + dGTP in the cytosol. Anaerobic Guanine desoxribonucleotide-triphosphate reductase (EC 1.1.98.6), encoded by KQ958181_1_9.
- H+ + Formate + UTP → H2O + CO2 + dUTP in the cytosol. Anaerobic Uridine desoxribonucleotide-triphosphate reductase (EC 1.1.98.6), encoded by KQ958181_1_9.